A KEGG organism pathway
Organism: Wolbachia endosymbiont of Frankliniella intonsa (Prokaryotes > Bacteria > Alphaproteobacteria > Wolbachia)
The steps and any description are KEGG's general ones. This genome's genes are matched to them by orthology.

[Reactions]
* L-Aspartate => 4-Phospho-L-aspartate. ATP + L-Aspartate <=> ADP + 4-Phospho-L-aspartate (R00480, EC 2.7.2.4). Catalysed by aspartate kinase: M3L71_07125.
* Pyruvate + L-Aspartate 4-semialdehyde => (2S,4S)-4-Hydroxy-2,3,4,5-tetrahydrodipicolinate. L-Aspartate 4-semialdehyde + Pyruvate <=> (2S,4S)-4-Hydroxy-2,3,4,5-tetrahydrodipicolinate + H2O (R10147, EC 4.3.3.7). Catalysed by 4-hydroxy-tetrahydrodipicolinate synthase: dapA (M3L71_01435).
* (2S,4S)-4-Hydroxy-2,3,4,5-tetrahydrodipicolinate => 2,3,4,5-Tetrahydrodipicolinate. 2,3,4,5-Tetrahydrodipicolinate + NAD+ + H2O <=> (2S,4S)-4-Hydroxy-2,3,4,5-tetrahydrodipicolinate + NADH + H+ (R04198, EC 1.17.1.8). Catalysed by 4-hydroxy-tetrahydrodipicolinate reductase: dapB (M3L71_04150).
* (2S,4S)-4-Hydroxy-2,3,4,5-tetrahydrodipicolinate => 2,3,4,5-Tetrahydrodipicolinate. 2,3,4,5-Tetrahydrodipicolinate + NADP+ + H2O <=> (2S,4S)-4-Hydroxy-2,3,4,5-tetrahydrodipicolinate + NADPH + H+ (R04199, EC 1.17.1.8). Catalysed by 4-hydroxy-tetrahydrodipicolinate reductase: dapB.

[Other genes on the map]
* M3L71_00385: aspartate-semialdehyde dehydrogenase [K00133; EC 1.2.1.11]

This pathway is Monobactam biosynthesis - Wolbachia endosymbiont of Frankliniella intonsa.
KEGG pathway wend00261
Class: Metabolism > Biosynthesis of other secondary metabolites
